AGORA2 Enterococcus faecium VAN 476: Glycerophospholipid metabolism
Organism: Enterococcus faecium VAN 476
112 reactions and 20 genes.

1. 14-methyl-hexa-decanoyl-ACP[acyl-carrier-protein] transferase, EC 2.3.1.180
   14-methyl-hexa-decanoyl-ACP + CoA <=> acyl carrier protein + fa12coa,Anteiso-C17:0 CoA Anteisoheptadecanoyl-CoA  (cytosol)
   Genes: WOY_RS14645 or WOY_RS05545
   MetaNetX MNXR53361

2. 2-methylbutanoyl-CoA[acyl-carrier-protein] transferase, EC 2.3.1.180
   2-methylbutanoyl-CoA(4-) + acyl carrier protein <=> 2-methylbutanoyl-ACP,2-methylbutyryl-ACP + CoA  (cytosol)
   Genes: WOY_RS05545 or WOY_RS14645
   MetaNetX MNXR53357

3. 12-methyl-tetra-decanoyl-ACP[acyl-carrier-protein] transferase, EC 2.3.1.180
   12-methyl-tetra-decanoyl-ACP + CoA <=> acyl carrier protein + fa4coa,Anteiso-C15:0 CoA Anteisopentadecanoyl-CoA  (cytosol)
   Genes: WOY_RS05545 or WOY_RS14645
   MetaNetX MNXR53360

4. 2-methylpropionyl-CoA[acyl-carrier-protein] transferase, EC 2.3.1.180
   acyl carrier protein + isobutyryl-CoA(4-) <=> 2-methylpropionyl-ACP,isobutyryl-ACP + CoA  (cytosol)
   Genes: WOY_RS14645 or WOY_RS05545
   MetaNetX MNXR53359

5. 14-methyl-pentadecanoyl-ACP[acyl-carrier-protein] transferase, EC 2.3.1.180
   14-methyl-pentadecanoyl-ACP + CoA <=> acyl carrier protein + fa6coa,Iso-C16:0 CoA Isohexadecanoyl-CoA  (cytosol)
   Genes: WOY_RS14645 or WOY_RS05545
   MetaNetX MNXR53365

6. 15-methyl-hexa-decanoyl-ACP[acyl-carrier-protein] transferase, EC 2.3.1.180
   15-methyl-hexa-decanoyl-ACP + CoA <=> acyl carrier protein + fa11coa, Iso-C17:0 CoA Isoheptadecanoyl-CoA  (cytosol)
   Genes: WOY_RS05545 or WOY_RS14645
   MetaNetX MNXR53363

7. 13-methyl-tetra-decanoyl-ACP[acyl-carrier-protein] transferase, EC 2.3.1.180
   13-methyl-tetra-decanoyl-ACP + CoA <=> acyl carrier protein + fa3coa,Iso-C15:0 CoA Isopentadecanoyl-CoA  (cytosol)
   Genes: WOY_RS14645 or WOY_RS05545
   MetaNetX MNXR53362

8. 12-methyl-tridecanoyl-ACP[acyl-carrier-protein] transferase, EC 2.3.1.180
   12-methyl-tridecanoyl-ACP + CoA <=> acyl carrier protein + fa1coa,Iso-C14:0 CoA Isotetradecanoyl-CoA  (cytosol)
   Genes: WOY_RS14645 or WOY_RS05545
   MetaNetX MNXR53364

9. 3-methylbutanoyl-CoA[acyl-carrier-protein] transferase, EC 2.3.1.180
   acyl carrier protein + Isovaleryl-CoA <=> 3-methylbutanoyl-ACP,isovaleryl-ACP + CoA  (cytosol)
   Genes: WOY_RS14645 or WOY_RS05545
   MetaNetX MNXR53358

10. hexadecanoyl-ACP[acyl-carrier-protein] transferase, EC 2.3.1.180
   CoA + Palmitoyl-ACP (n-C16:0ACP) <=> acyl carrier protein + Palmitoyl-CoA (n-C16:0CoA)  (cytosol)
   Genes: WOY_RS05545 or WOY_RS14645
   MetaNetX MNXR78083

11. stearyl-ACP[acyl-carrier-protein] transferase, EC 2.3.1.180
   CoA + Octadecanoyl-ACP (n-C18:0ACP) <=> acyl carrier protein + Stearoyl-CoA (n-C18:0CoA)  (cytosol)
   Genes: WOY_RS14645 or WOY_RS05545
   MetaNetX MNXR53368

12. tetradecanoyl-ACP[acyl-carrier-protein] transferase, EC 2.3.1.180
   CoA + Myristoyl-ACP (n-C14:0ACP) <=> acyl carrier protein + Tetradecanoyl-CoA (n-C14:0CoA)  (cytosol)
   Genes: WOY_RS14645 or WOY_RS05545
   MetaNetX MNXR53366

13. myristoyl-1-acylglycerol-3-phosphate O-acyltransferase, EC 2.3.1.51
   1-tetradecanoyl-sn-glycerol 3-phosphate + Tetradecanoyl-CoA (n-C14:0CoA) => CoA + 1,2-ditetradecanoyl-sn-glycerol 3-phosphate  (cytosol)
   Genes: WOY_RS14250
   MetaNetX MNXR94333

14. CDP-diacylglycerol synthetase (n-C14:0), EC 2.7.7.41
   CTP + H+ + 1,2-ditetradecanoyl-sn-glycerol 3-phosphate => CDP-1,2-ditetradecanoylglycerol + Diphosphate  (cytosol)
   Genes: WOY_RS09115
   MetaNetX MNXR82152

15. Phosphatidylglycerol synthase (n-C14:0), EC 2.7.8.5
   CDP-1,2-ditetradecanoylglycerol + Glycerol 3-phosphate => CMP + H+ + Phosphatidylglycerophosphate (ditetradecanoyl, n-C14:0)  (cytosol)
   Genes: WOY_RS03635 or WOY_RS05720
   MetaNetX MNXR69693

16. stearoyl-1-acylglycerol-3-phosphate O-acyltransferase, EC 2.3.1.51
   1-octadecanoyl-sn-glycerol 3-phosphate + Stearoyl-CoA (n-C18:0CoA) => CoA + 1,2-dioctadecanoyl-sn-glycerol 3-phosphate  (cytosol)
   Genes: WOY_RS14250
   MetaNetX MNXR94334

17. CDP-diacylglycerol synthetase (n-C18:0), EC 2.7.7.41
   CTP + H+ + 1,2-dioctadecanoyl-sn-glycerol 3-phosphate => CDP-1,2-dioctadecanoylglycerol + Diphosphate  (cytosol)
   Genes: WOY_RS09115
   MetaNetX MNXR82154

18. Phosphatidylglycerol synthase (n-C18:0), EC 2.7.8.5
   CDP-1,2-dioctadecanoylglycerol + Glycerol 3-phosphate => CMP + H+ + Phosphatidylglycerophosphate (dioctadecanoyl, n-C18:0)  (cytosol)
   Genes: WOY_RS03635 or WOY_RS05720
   MetaNetX MNXR69698

19. phosphatidylglycerol phosphate phosphatase (n-C18:0), EC 3.1.3.27
   H2O + Phosphatidylglycerophosphate (dioctadecanoyl, n-C18:0) => Phosphatidylglycerol (dioctadecanoyl, n-C18:0) + phosphate  (cytosol)
   MetaNetX MNXR69686

20. stearoyl-cardiolipin synthase, EC 2.7.8.-
   2 Phosphatidylglycerol (dioctadecanoyl, n-C18:0) <=> cardiolipin (tetraoctadecanoyl, n-C18:0) + Glycerol  (cytosol)
   Genes: WOY_RS07990 or WOY_RS12450
   MetaNetX MNXR80555

21. myristoyl-cardiolipin synthase, EC 2.7.8.-
   2 Phosphatidylglycerol (ditetradecanoyl, n-C14:0) <=> cardiolipin (tetratetradecanoyl, n-C14:0) + Glycerol  (cytosol)
   Genes: WOY_RS07990 or WOY_RS12450
   MetaNetX MNXR94338

22. palmitoyl-cardiolipin synthase, EC 2.7.8.-
   2 Phosphatidylglycerol (dihexadecanoyl, n-C16:0) <=> cardiolipin (tetrahexadecanoyl, n-C16:0) + Glycerol  (cytosol)
   Genes: WOY_RS07990 or WOY_RS12450
   MetaNetX MNXR80553

23. anteisopentadecanoyl-cardiolipin synthase, EC 2.7.8.-
   2 Phosphatidylglycerol (12-methyl-tetradecanoyl, anteiso-C15) <=> cardiolipin (12-methyl-tetradecanoyl, anteiso-C15) + Glycerol  (cytosol)
   Genes: WOY_RS07990 or WOY_RS12450
   MetaNetX MNXR80560

24. anteisoheptadecanoyl-cardiolipin synthase, EC 2.7.8.-
   2 Phosphatidylglycerol (14-methyl-hexadecanoyl, anteiso-C17) <=> cardiolipin (14-methyl-hexadecanoyl, anteiso-C17) + Glycerol  (cytosol)
   Genes: WOY_RS07990 or WOY_RS12450
   MetaNetX MNXR80557

25. isotetradecanoyl-cardiolipin synthase, EC 2.7.8.-
   2 Phosphatidylglycerol (12-methyltridecanoyl, iso-C14) <=> cardiolipin (12-methyl-tridecanoyl, iso-C14) + Glycerol  (cytosol)
   Genes: WOY_RS07990 or WOY_RS12450
   MetaNetX MNXR80558

26. isopentadecanoyl-cardiolipin synthase, EC 2.7.8.-
   2 Phosphatidylglycerol (13-methyltetradecanoyl, iso-C15) <=> cardiolipin (13-methyl-tetradecanoyl, iso-C15) + Glycerol  (cytosol)
   Genes: WOY_RS12450 or WOY_RS07990
   MetaNetX MNXR80559

27. isohexadecanoyl-cardiolipin synthase, EC 2.7.8.-
   2 Phosphatidylglycerol (14-methylpentadecanoyl, iso-C16) <=> cardiolipin (14-methyl-pentadecanoyl, iso-C16) + Glycerol  (cytosol)
   Genes: WOY_RS12450 or WOY_RS07990
   MetaNetX MNXR80561

28. isoheptadecanoyl-cardiolipin synthase, EC 2.7.8.-
   2 Phosphatidylglycerol (15-methyl-hexadecanoyl, iso-C17) <=> cardiolipin (15-methyl-hexadecanoyl, iso-C17) + Glycerol  (cytosol)
   Genes: WOY_RS12450 or WOY_RS07990
   MetaNetX MNXR80556

29. Glycerol dehydrogenase, EC 1.1.1.6
   Glycerol + NAD+ => glycerone + H+ + NADH  (cytosol)
   Genes: WOY_RS10430 or WOY_RS13495
   MetaNetX MNXR69172

30. Glycerol Kinase, EC 2.7.1.30
   ATP + Glycerol => ADP + Glycerol 3-phosphate + H+  (cytosol)
   Genes: WOY_RS05700
   Rhea 21647; KEGG R00847; MetaNetX MNXR100348

31. glycerol-3-phosphate acyltransferase (C12:0), EC 2.3.1.15
   Dodecanoyl-ACP (n-C12:0ACP) + Glycerol 3-phosphate => 1-acyl-sn-glycerol 3-phosphate(2-) + acyl carrier protein  (cytosol)
   Genes: WOY_RS04650 and WOY_RS12105
   MetaNetX MNXR55513

32. 1-tetradecanoyl-sn-glycerol 3-phosphate O-acyltransferase (n-C12:0), EC 2.3.1.51
   1-acyl-sn-glycerol 3-phosphate(2-) + Dodecanoyl-ACP (n-C12:0ACP) => acyl carrier protein + 1,2-didodecanoyl-sn-glycerol 3-phosphate  (cytosol)
   Genes: WOY_RS14250
   MetaNetX MNXR68311

33. CDP-diacylglycerol synthetase (n-C12:0), EC 2.7.7.41
   CTP + H+ + 1,2-didodecanoyl-sn-glycerol 3-phosphate => CDP-1,2-didodecanoylglycerol + Diphosphate  (cytosol)
   Genes: WOY_RS09115
   MetaNetX MNXR68647

34. Phosphatidylglycerol synthase (n-C12:0), EC 2.7.8.5
   CDP-1,2-didodecanoylglycerol + Glycerol 3-phosphate => CMP + H+ + Phosphatidylglycerophosphate (didodecanoyl, n-C12:0)  (cytosol)
   Genes: WOY_RS05720 or WOY_RS03635
   MetaNetX MNXR69692

35. glycerol-3-phosphate acyltransferase (C14:0), EC 2.3.1.15
   Glycerol 3-phosphate + Myristoyl-ACP (n-C14:0ACP) => 1-tetradecanoyl-sn-glycerol 3-phosphate + acyl carrier protein  (cytosol)
   Genes: WOY_RS12105 and WOY_RS04650
   MetaNetX MNXR69065

36. 1-tetradecanoyl-sn-glycerol 3-phosphate O-acyltransferase (n-C14:0), EC 2.3.1.51
   1-tetradecanoyl-sn-glycerol 3-phosphate + Myristoyl-ACP (n-C14:0ACP) => acyl carrier protein + 1,2-ditetradecanoyl-sn-glycerol 3-phosphate  (cytosol)
   Genes: WOY_RS14250
   MetaNetX MNXR81582

37. glycerol-3-phosphate acyltransferase (C14:1), EC 2.3.1.15
   Glycerol 3-phosphate + cis-tetradec-7-enoyl-[acyl-carrier protein] (n-C14:1) => 1-tetradec-7-enoyl-sn-glycerol 3-phosphate + acyl carrier protein  (cytosol)
   Genes: WOY_RS04650 and WOY_RS12105
   MetaNetX MNXR69066

38. 1-tetradec-7-enoyl-sn-glycerol 3-phosphate O-acyltransferase (n-C14:1), EC 2.3.1.51
   1-tetradec-7-enoyl-sn-glycerol 3-phosphate + cis-tetradec-7-enoyl-[acyl-carrier protein] (n-C14:1) => acyl carrier protein + 1,2-ditetradec-7-enoyl-sn-glycerol 3-phosphate  (cytosol)
   Genes: WOY_RS14250
   MetaNetX MNXR68313

39. CDP-diacylglycerol synthetase (n-C14:1), EC 2.7.7.41
   CTP + H+ + 1,2-ditetradec-7-enoyl-sn-glycerol 3-phosphate => CDP-1,2-ditetradec-7-enoylglycerol + Diphosphate  (cytosol)
   Genes: WOY_RS09115
   MetaNetX MNXR68649

40. Phosphatidylglycerol synthase (n-C14:1), EC 2.7.8.5
   CDP-1,2-ditetradec-7-enoylglycerol + Glycerol 3-phosphate => CMP + H+ + Phosphatidylglycerophosphate (ditetradec-7-enoyl, n-C14:1)  (cytosol)
   Genes: WOY_RS05720 or WOY_RS03635
   MetaNetX MNXR69694

41. glycerol-3-phosphate acyltransferase (C16:0), EC 2.3.1.15
   Glycerol 3-phosphate + Palmitoyl-ACP (n-C16:0ACP) => 1-hexadecanoyl-sn-glycerol 3-phosphate + acyl carrier protein  (cytosol)
   Genes: WOY_RS04650 and WOY_RS12105
   MetaNetX MNXR69067

42. palmitoyl-1-acylglycerol-3-phosphate O-acyltransferase, EC 2.3.1.51
   1-hexadecanoyl-sn-glycerol 3-phosphate + Palmitoyl-CoA (n-C16:0CoA) => CoA + 1,2-dihexadecanoyl-sn-glycerol 3-phosphate  (cytosol)
   Genes: WOY_RS14250
   MetaNetX MNXR94332

43. CDP-diacylglycerol synthetase (n-C16:0), EC 2.7.7.41
   CTP + H+ + 1,2-dihexadecanoyl-sn-glycerol 3-phosphate => CDP-1,2-dihexadecanoylglycerol + Diphosphate  (cytosol)
   Genes: WOY_RS09115
   MetaNetX MNXR82153

44. Phosphatidylglycerol synthase (n-C16:0), EC 2.7.8.5
   CDP-1,2-dihexadecanoylglycerol + Glycerol 3-phosphate => CMP + H+ + Phosphatidylglycerophosphate (dihexadecanoyl, n-C16:0)  (cytosol)
   Genes: WOY_RS05720 or WOY_RS03635
   MetaNetX MNXR69695

45. 1-hexadecanoyl-sn-glycerol 3-phosphate O-acyltransferase (n-C16:0), EC 2.3.1.51
   1-hexadecanoyl-sn-glycerol 3-phosphate + Palmitoyl-ACP (n-C16:0ACP) => acyl carrier protein + 1,2-dihexadecanoyl-sn-glycerol 3-phosphate  (cytosol)
   Genes: WOY_RS14250
   MetaNetX MNXR81583

46. glycerol-3-phosphate acyltransferase (C16:1), EC 2.3.1.15
   Glycerol 3-phosphate + cis-hexadec-9-enoyl-[acyl-carrier protein] (n-C16:1) => 1-hexadec-9-enoyl-sn-glycerol 3-phosphate + acyl carrier protein  (cytosol)
   Genes: WOY_RS12105 and WOY_RS04650
   MetaNetX MNXR82925

47. 1-hexadec-7-enoyl-sn-glycerol 3-phosphate O-acyltransferase (n-C16:1), EC 2.3.1.51
   1-hexadec-9-enoyl-sn-glycerol 3-phosphate + cis-hexadec-9-enoyl-[acyl-carrier protein] (n-C16:1) => acyl carrier protein + 1,2-dihexadec-9-enoyl-sn-glycerol 3-phosphate  (cytosol)
   Genes: WOY_RS14250
   MetaNetX MNXR81585

48. CDP-diacylglycerol synthetase (n-C16:1), EC 2.7.7.41
   CTP + H+ + 1,2-dihexadec-9-enoyl-sn-glycerol 3-phosphate => CDP-1,2-dihexadec-9-enoylglycerol + Diphosphate  (cytosol)
   Genes: WOY_RS09115
   MetaNetX MNXR68652

49. Phosphatidylglycerol synthase (n-C16:1), EC 2.7.8.5
   CDP-1,2-dihexadec-9-enoylglycerol + Glycerol 3-phosphate => CMP + H+ + Phosphatidylglycerophosphate (dihexadec-9-enoyl, n-C16:1)  (cytosol)
   Genes: WOY_RS03635 or WOY_RS05720
   MetaNetX MNXR69697

50. glycerol-3-phosphate acyltransferase (C18:0), EC 2.3.1.15
   Glycerol 3-phosphate + Octadecanoyl-ACP (n-C18:0ACP) => 1-octadecanoyl-sn-glycerol 3-phosphate + acyl carrier protein  (cytosol)
   Genes: WOY_RS12105 and WOY_RS04650
   MetaNetX MNXR82926

51. 1-octadecanoyl-sn-glycerol 3-phosphate O-acyltransferase (n-C18:0), EC 2.3.1.51
   1-octadecanoyl-sn-glycerol 3-phosphate + Octadecanoyl-ACP (n-C18:0ACP) => acyl carrier protein + 1,2-dioctadecanoyl-sn-glycerol 3-phosphate  (cytosol)
   Genes: WOY_RS14250
   MetaNetX MNXR81586

52. glycerol-3-phosphate acyltransferase (C18:1), EC 2.3.1.15
   Glycerol 3-phosphate + cis-octadec-11-enoyl-[acyl-carrier protein] (n-C18:1) => 1-octadec-11-enoyl-sn-glycerol 3-phosphate + acyl carrier protein  (cytosol)
   Genes: WOY_RS12105 and WOY_RS04650
   MetaNetX MNXR82928

53. 1-octadec-7-enoyl-sn-glycerol 3-phosphate O-acyltransferase (n-C18:1), EC 2.3.1.51
   1-octadec-11-enoyl-sn-glycerol 3-phosphate + cis-octadec-11-enoyl-[acyl-carrier protein] (n-C18:1) => acyl carrier protein + 1,2-dioctadec-11-enoyl-sn-glycerol 3-phosphate  (cytosol)
   Genes: WOY_RS14250
   MetaNetX MNXR81588

54. CDP-diacylglycerol synthetase (n-C18:1), EC 2.7.7.41
   CTP + H+ + 1,2-dioctadec-11-enoyl-sn-glycerol 3-phosphate => CDP-1,2-dioctadec-11-enoylglycerol + Diphosphate  (cytosol)
   Genes: WOY_RS09115
   MetaNetX MNXR68654

55. Phosphatidylglycerol synthase (n-C18:1), EC 2.7.8.5
   CDP-1,2-dioctadec-11-enoylglycerol + Glycerol 3-phosphate => CMP + H+ + Phosphatidylglycerophosphate (dioctadec-11-enoyl, n-C18:1)  (cytosol)
   Genes: WOY_RS03635 or WOY_RS05720
   MetaNetX MNXR69699

56. anteisopentadecanoyl-glycerol-3-phosphate O-acyltransferase, EC 2.3.1.15
   fa4coa,Anteiso-C15:0 CoA Anteisopentadecanoyl-CoA + Glycerol 3-phosphate + H+ => 1-anteisopentadecanoyl-sn-glycerol 3-phosphate (12-methyl-tetradecanoyl, anteiso-C15) + CoA  (cytosol)
   Genes: WOY_RS04650 and WOY_RS12105
   MetaNetX MNXR28666

57. anteisopentadecanoyl-1-acylglycerol-3-phosphate O-acyltransferase, EC 2.3.1.51
   1-anteisopentadecanoyl-sn-glycerol 3-phosphate (12-methyl-tetradecanoyl, anteiso-C15) + fa4coa,Anteiso-C15:0 CoA Anteisopentadecanoyl-CoA => CoA + H+ + 1,2-dianteisopentadecanoyl-sn-glycerol 3-phosphate (12-methyl-tetradecanoyl, anteiso-C15)  (cytosol)
   Genes: WOY_RS14250
   MetaNetX MNXR28675

58. anteisopentadecanoyl-phosphatidate cytidylyltransferase, EC 2.7.7.41
   CTP + H+ + 1,2-dianteisopentadecanoyl-sn-glycerol 3-phosphate (12-methyl-tetradecanoyl, anteiso-C15) => CDP-1,2-dianteisopentadecanoylglycerol (12-methyl-tetradecanoyl, anteiso-C15) + Diphosphate  (cytosol)
   Genes: WOY_RS09115
   MetaNetX MNXR80505

59. anteisopentadecanoyl-CDPdiacylglycerolsn-glycerol-3-phosphate 3-phosphatidyltransferase, EC 2.7.8.5
   CDP-1,2-dianteisopentadecanoylglycerol (12-methyl-tetradecanoyl, anteiso-C15) + Glycerol 3-phosphate => CMP + H+ + Phosphatidylglycerophosphate (12-methyl-tetradecanoyl, anteiso-C15)  (cytosol)
   Genes: WOY_RS05720 or WOY_RS03635
   MetaNetX MNXR28720

60. anteisoheptadecanoyl-glycerol-3-phosphate O-acyltransferase, EC 2.3.1.15
   fa12coa,Anteiso-C17:0 CoA Anteisoheptadecanoyl-CoA + Glycerol 3-phosphate => 1-anteisoheptadecanoyl-sn-glycerol 3-phosphate (14-methyl-hexadecanoyl, anteiso-C17) + CoA  (cytosol)
   Genes: WOY_RS12105 and WOY_RS04650
   MetaNetX MNXR28663

61. anteisoheptadecanoyl-1-acylglycerol-3-phosphate O-acyltransferase, EC 2.3.1.51
   1-anteisoheptadecanoyl-sn-glycerol 3-phosphate (14-methyl-hexadecanoyl, anteiso-C17) + fa12coa,Anteiso-C17:0 CoA Anteisoheptadecanoyl-CoA => CoA + 1,2-dianteisoheptadecanoyl-sn-glycerol 3-phosphate (14-methyl-hexadecanoyl, anteiso-C17)  (cytosol)
   Genes: WOY_RS14250
   MetaNetX MNXR28671

62. anteisoheptadecanoyl-phosphatidate cytidylyltransferase, EC 2.7.7.41
   CTP + H+ + 1,2-dianteisoheptadecanoyl-sn-glycerol 3-phosphate (14-methyl-hexadecanoyl, anteiso-C17) => CDP-1,2-dianteisoheptadecanoylglycerol (14-methyl-hexadecanoyl, anteiso-C17) + Diphosphate  (cytosol)
   Genes: WOY_RS09115
   MetaNetX MNXR80502

63. anteisoheptadecanoyl-CDPdiacylglycerolsn-glycerol-3-phosphate 3-phosphatidyltransferase, EC 2.7.8.5
   CDP-1,2-dianteisoheptadecanoylglycerol (14-methyl-hexadecanoyl, anteiso-C17) + Glycerol 3-phosphate => CMP + H+ + Phosphatidylglycerophosphate (14-methyl-hexadecanoyl, anteiso-C17)  (cytosol)
   Genes: WOY_RS05720 or WOY_RS03635
   MetaNetX MNXR28717

64. anteisoheptadecanoyl-Phosphatidylglycerophosphate phosphohydrolase, EC 3.1.3.27
   H2O + Phosphatidylglycerophosphate (14-methyl-hexadecanoyl, anteiso-C17) => Phosphatidylglycerol (14-methyl-hexadecanoyl, anteiso-C17) + phosphate  (cytosol)
   MetaNetX MNXR28723

65. anteisoheptadecanoyl-CDPdiacylglycerol-serine O-phosphatidyltransferase, EC 2.7.8.8
   CDP-1,2-dianteisoheptadecanoylglycerol (14-methyl-hexadecanoyl, anteiso-C17) + L-serine => CMP + H+ + Phosphatidylserine (14-methyl-hexadecanoyl, anteiso-C17)  (cytosol)
   MetaNetX MNXR28684

66. anteisoheptadecanoyl-phosphatidylserine decarboxylase, EC 4.1.1.65
   H+ + Phosphatidylserine (14-methyl-hexadecanoyl, anteiso-C17) => CO2 + Phosphatidylethanolamine (14-methyl-hexadecanoyl, anteiso-C17)  (cytosol)
   MetaNetX MNXR28690

67. anteisoheptadecanoyl-phosphatidic acid phosphatase, EC 3.1.3.4
   H2O + 1,2-dianteisoheptadecanoyl-sn-glycerol 3-phosphate (14-methyl-hexadecanoyl, anteiso-C17) => 1,2-Dianteisoheptadecanoyl-sn-glycerol + phosphate  (cytosol)
   MetaNetX MNXR28696

68. anteisoheptadecanoyl-UDP-glucosyltransferase (monoglucosyl)
   1,2-Dianteisoheptadecanoyl-sn-glycerol + UDPglucose <=> H+ + Monoglucosyl-1,2 dianteisoheptadecanoylglycerol + UDP  (cytosol)
   MetaNetX MNXR80529

69. anteisoheptadecanoyl-UDP-glucosyltransferase (diglucosyl)
   Monoglucosyl-1,2 dianteisoheptadecanoylglycerol + UDPglucose <=> Diglucosyl-1,2 dianteisoheptadecanoylglycerol + H+ + UDP  (cytosol)
   MetaNetX MNXR80520

70. anteisoheptadecanoyl-Diacylglycerol kinase, EC 2.7.1.107
   1,2-Dianteisoheptadecanoyl-sn-glycerol + ATP => ADP + H+ + 1,2-dianteisoheptadecanoyl-sn-glycerol 3-phosphate (14-methyl-hexadecanoyl, anteiso-C17)  (cytosol)
   Genes: WOY_RS08205
   MetaNetX MNXR28711

71. isotetradecanoyl-glycerol-3-phosphate O-acyltransferase, EC 2.3.1.15
   Glycerol 3-phosphate + H+ + fa1coa,Iso-C14:0 CoA Isotetradecanoyl-CoA => 1-isotetradecanoyl-sn-glycerol 3-phosphate (12-methyl-tridecanoyl, iso-C14) + CoA  (cytosol)
   Genes: WOY_RS04650 and WOY_RS12105
   MetaNetX MNXR28664

72. isotetradecanoyl-1-acylglycerol-3-phosphate O-acyltransferase, EC 2.3.1.51
   1-isotetradecanoyl-sn-glycerol 3-phosphate (12-methyl-tridecanoyl, iso-C14) + fa1coa,Iso-C14:0 CoA Isotetradecanoyl-CoA => CoA + H+ + 1,2-diisotetradecanoyl-sn-glycerol 3-phosphate (12-methyl-tridecanoyl, iso-C14)  (cytosol)
   Genes: WOY_RS14250
   MetaNetX MNXR28673

73. isotetradecanoyl-phosphatidate cytidylyltransferase, EC 2.7.7.41
   CTP + H+ + 1,2-diisotetradecanoyl-sn-glycerol 3-phosphate (12-methyl-tridecanoyl, iso-C14) => CDP-1,2-diisotetradecanoylglycerol (12-methyl-tridecanoyl, iso-C14) + Diphosphate  (cytosol)
   Genes: WOY_RS09115
   MetaNetX MNXR80503

74. isotetradecanoyl-CDPdiacylglycerolsn-glycerol-3-phosphate 3-phosphatidyltransferase, EC 2.7.8.5
   CDP-1,2-diisotetradecanoylglycerol (12-methyl-tridecanoyl, iso-C14) + Glycerol 3-phosphate => CMP + H+ + Phosphatidylglycerophosphate (12-methyltridecanoyl, iso-C14)  (cytosol)
   Genes: WOY_RS05720 or WOY_RS03635
   MetaNetX MNXR28718

75. isopentadecanoyl-glycerol-3-phosphate O-acyltransferase, EC 2.3.1.15
   Glycerol 3-phosphate + H+ + fa3coa,Iso-C15:0 CoA Isopentadecanoyl-CoA => 1-isopentadecanoyl-sn-glycerol 3-phosphate (13-methyl-tetradecanoyl, iso-C15) + CoA  (cytosol)
   Genes: WOY_RS12105 and WOY_RS04650
   MetaNetX MNXR28665

76. isopentadecanoyl-1-acylglycerol-3-phosphate O-acyltransferase, EC 2.3.1.51
   1-isopentadecanoyl-sn-glycerol 3-phosphate (13-methyl-tetradecanoyl, iso-C15) + fa3coa,Iso-C15:0 CoA Isopentadecanoyl-CoA => CoA + H+ + 1,2-diisopentadecanoyl-sn-glycerol 3-phosphate (13-methyl-tetradecanoyl, iso-C15)  (cytosol)
   Genes: WOY_RS14250
   MetaNetX MNXR28674

77. isopentadecanoyl-phosphatidate cytidylyltransferase, EC 2.7.7.41
   CTP + H+ + 1,2-diisopentadecanoyl-sn-glycerol 3-phosphate (13-methyl-tetradecanoyl, iso-C15) => CDP-1,2-diisopentadecanoylglycerol (13-methyl-tetradecanoyl, iso-C15) + Diphosphate  (cytosol)
   Genes: WOY_RS09115
   MetaNetX MNXR80504

78. isopentadecanoyl-CDPdiacylglycerolsn-glycerol-3-phosphate 3-phosphatidyltransferase, EC 2.7.8.5
   CDP-1,2-diisopentadecanoylglycerol (13-methyl-tetradecanoyl, iso-C15) + Glycerol 3-phosphate => CMP + H+ + Phosphatidylglycerophosphate (13-methyltetradecanoyl, iso-C15)  (cytosol)
   Genes: WOY_RS05720 or WOY_RS03635
   MetaNetX MNXR28719

79. isohexadecanoyl-glycerol-3-phosphate O-acyltransferase, EC 2.3.1.15
   Glycerol 3-phosphate + H+ + fa6coa,Iso-C16:0 CoA Isohexadecanoyl-CoA => 1-isohexadecanoyl-sn-glycerol 3-phosphate (14-methyl-pentadecanoyl, iso-C16) + CoA  (cytosol)
   Genes: WOY_RS12105 and WOY_RS04650
   MetaNetX MNXR28667

80. isohexadecanoyl-1-acylglycerol-3-phosphate O-acyltransferase, EC 2.3.1.51
   1-isohexadecanoyl-sn-glycerol 3-phosphate (14-methyl-pentadecanoyl, iso-C16) + fa6coa,Iso-C16:0 CoA Isohexadecanoyl-CoA => CoA + H+ + 1,2-diisohexadecanoyl-sn-glycerol 3-phosphate (14-methyl-pentadecanoyl, iso-C16)  (cytosol)
   Genes: WOY_RS14250
   MetaNetX MNXR28676

81. isohexadecanoyl-phosphatidate cytidylyltransferase, EC 2.7.7.41
   CTP + H+ + 1,2-diisohexadecanoyl-sn-glycerol 3-phosphate (14-methyl-pentadecanoyl, iso-C16) => CDP-1,2-diisohexadecanoylglycerol (14-methyl-pentadecanoyl, iso-C16) + Diphosphate  (cytosol)
   Genes: WOY_RS09115
   MetaNetX MNXR80506

82. isohexadecanoyl-CDPdiacylglycerolsn-glycerol-3-phosphate 3-phosphatidyltransferase, EC 2.7.8.5
   CDP-1,2-diisohexadecanoylglycerol (14-methyl-pentadecanoyl, iso-C16) + Glycerol 3-phosphate => CMP + H+ + Phosphatidylglycerophosphate (14-methylpentadecanoyl, iso-C16)  (cytosol)
   Genes: WOY_RS05720 or WOY_RS03635
   MetaNetX MNXR28721

83. isoheptadecanoyl-glycerol-3-phosphate O-acyltransferase, EC 2.3.1.15
   Glycerol 3-phosphate + fa11coa, Iso-C17:0 CoA Isoheptadecanoyl-CoA => 1-isoheptadecanoyl-sn-glycerol 3-phosphate (15-methyl-hexadecanoyl, iso-C17) + CoA  (cytosol)
   Genes: WOY_RS04650 and WOY_RS12105
   MetaNetX MNXR28662

84. isoheptadecanoyl-1-acylglycerol-3-phosphate O-acyltransferase, EC 2.3.1.51
   1-isoheptadecanoyl-sn-glycerol 3-phosphate (15-methyl-hexadecanoyl, iso-C17) + fa11coa, Iso-C17:0 CoA Isoheptadecanoyl-CoA => CoA + 1,2-diisoheptadecanoyl-sn-glycerol 3-phosphate (15-methyl-hexadecanoyl, iso-C17)  (cytosol)
   Genes: WOY_RS14250
   MetaNetX MNXR28672

85. isoheptadecanoyl-phosphatidate cytidylyltransferase, EC 2.7.7.41
   CTP + H+ + 1,2-diisoheptadecanoyl-sn-glycerol 3-phosphate (15-methyl-hexadecanoyl, iso-C17) => CDP-1,2-diisoheptadecanoylglycerol (15-methyl-hexadecanoyl, iso-C17) + Diphosphate  (cytosol)
   Genes: WOY_RS09115
   MetaNetX MNXR80501

86. isoheptadecanoyl-CDPdiacylglycerolsn-glycerol-3-phosphate 3-phosphatidyltransferase, EC 2.7.8.5
   CDP-1,2-diisoheptadecanoylglycerol (15-methyl-hexadecanoyl, iso-C17) + Glycerol 3-phosphate => CMP + H+ + Phosphatidylglycerophosphate (15-methyl-hexadecanoyl, iso-C17)  (cytosol)
   Genes: WOY_RS05720 or WOY_RS03635
   MetaNetX MNXR28716

87. isoheptadecanoyl-Phosphatidylglycerophosphate phosphohydrolase, EC 3.1.3.27
   H2O + Phosphatidylglycerophosphate (15-methyl-hexadecanoyl, iso-C17) => Phosphatidylglycerol (15-methyl-hexadecanoyl, iso-C17) + phosphate  (cytosol)
   MetaNetX MNXR28722

88. isoheptadecanoyl-CDPdiacylglycerol-serine O-phosphatidyltransferase, EC 2.7.8.8
   CDP-1,2-diisoheptadecanoylglycerol (15-methyl-hexadecanoyl, iso-C17) + L-serine => CMP + H+ + Phosphatidylserine (15-methyl-hexadecanoyl, iso-C17)  (cytosol)
   MetaNetX MNXR28683

89. isoheptadecanoyl-phosphatidylserine decarboxylase, EC 4.1.1.65
   H+ + Phosphatidylserine (15-methyl-hexadecanoyl, iso-C17) => CO2 + Phosphatidylethanolamine (15-methyl-hexadecanoyl, iso-C17)  (cytosol)
   MetaNetX MNXR28689

90. isoheptadecanoyl-phosphatidic acid phosphatase, EC 3.1.3.4
   H2O + 1,2-diisoheptadecanoyl-sn-glycerol 3-phosphate (15-methyl-hexadecanoyl, iso-C17) => 1,2-Diisoheptadecanoyl-sn-glycerol + phosphate  (cytosol)
   MetaNetX MNXR28695

91. isoheptadecanoyl-Diacylglycerol kinase, EC 2.7.1.107
   1,2-Diisoheptadecanoyl-sn-glycerol + ATP => ADP + H+ + 1,2-diisoheptadecanoyl-sn-glycerol 3-phosphate (15-methyl-hexadecanoyl, iso-C17)  (cytosol)
   Genes: WOY_RS08205
   MetaNetX MNXR28710

92. glycerol-3-phosphate cytidylyltransferase, EC 2.7.7.39
   CTP + Glycerol 3-phosphate + H+ => CDPglycerol + Diphosphate  (cytosol)
   MetaNetX MNXR99874

93. Glycerol-3-Phosphate Dehydrogenase (NAD), EC 1.1.1.94
   Glycerol 3-phosphate + NAD+ <=> Dihydroxyacetone phosphate + H+ + NADH  (cytosol)
   Genes: WOY_RS13340 or WOY_RS08060
   MetaNetX MNXR2438

94. glycerol-3-phosphate dehydrogenase (NADP), EC 1.1.1.94
   Glycerol 3-phosphate + NADP+ => Dihydroxyacetone phosphate + H+ + NADPH  (cytosol)
   Genes: WOY_RS13340 or WOY_RS08060
   Rhea 11099; KEGG R00844; MetaNetX MNXR99877

95. glycerol 3 phosphate oxidase, EC 1.1.3.21
   Glycerol 3-phosphate + O2 => Dihydroxyacetone phosphate + Hydrogen peroxide  (cytosol)
   Genes: WOY_RS05705
   MetaNetX MNXR14674

96. Phosphatidylserine syntase (n-C18:0), EC 2.7.8.8
   CDP-1,2-dioctadecanoylglycerol + L-serine => CMP + H+ + phosphatidylserine (dioctadecanoyl, n-C18:0)  (cytosol)
   MetaNetX MNXR69817

97. Phosphatidylserine decarboxylase (n-C18:0), EC 4.1.1.65
   H+ + phosphatidylserine (dioctadecanoyl, n-C18:0) => CO2 + phosphatidylethanolamine (dioctadecanoyl, n-C18:0)  (cytosol)
   MetaNetX MNXR69806

98. apolipoprotein N acyl transferase, EC 2.3.1.-
   Acetyl-CoA + H2O + 2,3,4,5-Tetrahydrodipicolinate <=> N Acetyl L 2 amino 6 oxopimelate + CoA  (cytosol)
   Genes: 1169278.3.605.peg
   MetaNetX MNXR7835

99. diacylglycerol kinase (n-C12:0), EC 2.7.1.107
   1,2-Diacyl-sn-glycerol (didodecanoyl, n-C12:0) + ATP => ADP + H+ + 1,2-didodecanoyl-sn-glycerol 3-phosphate  (cytosol)
   Genes: WOY_RS08205
   MetaNetX MNXR94179

100. diacylglycerol kinase (n-C14:0), EC 2.7.1.107
   1,2-Diacyl-sn-glycerol (ditetradecanoyl, n-C14:0) + ATP => ADP + H+ + 1,2-ditetradecanoyl-sn-glycerol 3-phosphate  (cytosol)
   Genes: WOY_RS08205
   MetaNetX MNXR94180

101. diacylglycerol kinase (n-C14:1), EC 2.7.1.107
   1,2-Diacyl-sn-glycerol (ditetradec-7-enoyl, n-C14:1) + ATP => ADP + H+ + 1,2-ditetradec-7-enoyl-sn-glycerol 3-phosphate  (cytosol)
   Genes: WOY_RS08205
   MetaNetX MNXR94181

102. diacylglycerol kinase (n-C16:0), EC 2.7.1.107
   1,2-Diacyl-sn-glycerol (dihexadecanoyl, n-C16:0) + ATP => ADP + H+ + 1,2-dihexadecanoyl-sn-glycerol 3-phosphate  (cytosol)
   Genes: WOY_RS08205
   MetaNetX MNXR82117

103. diacylglycerol kinase (n-C16:1), EC 2.7.1.107
   1,2-Diacyl-sn-glycerol (dihexadec-9-enoyl, n-C16:1) + ATP => ADP + H+ + 1,2-dihexadec-9-enoyl-sn-glycerol 3-phosphate  (cytosol)
   Genes: WOY_RS08205
   MetaNetX MNXR94182

104. diacylglycerol kinase (n-C18:0), EC 2.7.1.107
   1,2-Diacyl-sn-glycerol (dioctadecanoyl, n-C18:0) + ATP => ADP + H+ + 1,2-dioctadecanoyl-sn-glycerol 3-phosphate  (cytosol)
   Genes: WOY_RS08205
   MetaNetX MNXR94183

105. diacylglycerol kinase (n-C18:1), EC 2.7.1.107
   1,2-Diacyl-sn-glycerol (dioctadec-11-enoyl, n-C18:1) + ATP => ADP + H+ + 1,2-dioctadec-11-enoyl-sn-glycerol 3-phosphate  (cytosol)
   Genes: WOY_RS08205
   MetaNetX MNXR94184

106. Glycerophosphodiester Phosphodiesterase (Glycerophosphocholine), EC 3.1.4.2, 3.1.4.46
   sn-Glycero-3-phosphocholine + H2O => Choline + Glycerol 3-phosphate + H+  (cytosol)
   Genes: WOY_RS08890 or WOY_RS15530
   Rhea 16064; KEGG R01030; MetaNetX MNXR100410

107. Glycerophosphodiester phosphodiesterase (Glycerophosphoethanolamine), EC 3.1.4.46
   sn-Glycero-3-phosphoethanolamine + H2O => Ethanolamine + Glycerol 3-phosphate + H+  (cytosol)
   Genes: WOY_RS08890 or WOY_RS15530
   MetaNetX MNXR2803

108. Glycerophosphodiester phosphodiesterase (Glycerophosphoglycerol), EC 3.1.4.46
   Glycerophosphoglycerol + H2O => Glycerol 3-phosphate + Glycerol + H+  (cytosol)
   Genes: WOY_RS08890 or WOY_RS15530
   MetaNetX MNXR69183

109. anteisopentadecanoyl-Diacylglycerol kinase, EC 2.7.1.107
   1,2-Dianteisopentadecanoyl-sn-glycerol + ATP => ADP + H+ + 1,2-dianteisopentadecanoyl-sn-glycerol 3-phosphate (12-methyl-tetradecanoyl, anteiso-C15)  (cytosol)
   Genes: WOY_RS08205
   MetaNetX MNXR28714

110. isohexadecanoyl-Diacylglycerol kinase, EC 2.7.1.107
   1,2-Diisohexadecanoyl-sn-glycerol + ATP => ADP + H+ + 1,2-diisohexadecanoyl-sn-glycerol 3-phosphate (14-methyl-pentadecanoyl, iso-C16)  (cytosol)
   Genes: WOY_RS08205
   MetaNetX MNXR28715

111. isopentadecanoyl-Diacylglycerol kinase, EC 2.7.1.107
   1,2-Diisopentadecanoyl-sn-glycerol + ATP => ADP + H+ + 1,2-diisopentadecanoyl-sn-glycerol 3-phosphate (13-methyl-tetradecanoyl, iso-C15)  (cytosol)
   Genes: WOY_RS08205
   MetaNetX MNXR28713

112. isotetradecanoyl-Diacylglycerol kinase, EC 2.7.1.107
   1,2-Diisotetradecanoyl-sn-glycerol + ATP => ADP + H+ + 1,2-diisotetradecanoyl-sn-glycerol 3-phosphate (12-methyl-tridecanoyl, iso-C14)  (cytosol)
   Genes: WOY_RS08205
   MetaNetX MNXR28712

Genes: WOY_RS05545, WOY_RS14645, WOY_RS14250, 1169278.3.605.peg, WOY_RS07990, WOY_RS12450, WOY_RS08205, WOY_RS09115, WOY_RS04650, WOY_RS12105, WOY_RS13340, WOY_RS08060, WOY_RS05705, WOY_RS10430, WOY_RS13495, WOY_RS05700, WOY_RS08890, WOY_RS15530, WOY_RS05720, WOY_RS03635